Pyruvate metabolism - Chromobacterium sp. Rain0013
KEGG pathway chru00620
Organism: Chromobacterium sp. Rain0013 (Prokaryotes > Bacteria > Betaproteobacteria > Chromobacterium)
Genes are placed on KEGG's reference pathway by orthology. The organism may not use every step.
Only part of this genome's gene assignments is listed here.
Class: Metabolism > Carbohydrate metabolism

Reactions
  Pyruvate + Thiamin diphosphate => 2-(alpha-Hydroxyethyl)thiamine diphosphate. Pyruvate + Thiamin diphosphate <=> 2-(alpha-Hydroxyethyl)thiamine diphosphate + CO2 (R00014, EC 1.2.4.1). Catalysed by pyruvate dehydrogenase E1 component: aceE (DXT74_04435).
  2-(alpha-Hydroxyethyl)thiamine diphosphate + Enzyme N6-(lipoyl)lysine <=> [Dihydrolipoyllysine-residue acetyltransferase] S-acetyldihydrolipoyllysine + Thiamin diphosphate (R03270, EC 1.2.4.1). Catalysed by pyruvate dehydrogenase E1 component: aceE.
  [Dihydrolipoyllysine-residue acetyltransferase] S-acetyldihydrolipoyllysine <=> Acetyl-CoA + Enzyme N6-(dihydrolipoyl)lysine. Acetyl-CoA + Enzyme N6-(dihydrolipoyl)lysine <=> CoA + [Dihydrolipoyllysine-residue acetyltransferase] S-acetyldihydrolipoyllysine (R02569, EC 2.3.1.12). Catalysed by pyruvate dehydrogenase E2 component (dihydrolipoyllysine-residue acetyltransferase): aceF (DXT74_04440).
  Acetyl phosphate <=> Acetate. ATP + Acetate <=> ADP + Acetyl phosphate (R00315, EC 2.7.2.1). Catalysed by acetate kinase: DXT74_21680.
  Phosphoenolpyruvate => Pyruvate. ATP + Pyruvate <=> ADP + Phosphoenolpyruvate (R00200, EC 2.7.1.40). Catalysed by pyruvate kinase: pyk (DXT74_03225).
  Acetyl-CoA + Formate <=> Pyruvate. Acetyl-CoA + Formate <=> CoA + Pyruvate (R00212, EC 2.3.1.54). Catalysed by formate C-acetyltransferase: pflB (DXT74_12020).
  Acetate <=> Acetyl adenylate. ATP + Acetate <=> Diphosphate + Acetyl adenylate (R00316, EC 6.2.1.1). Catalysed by acetyl-CoA synthetase: acs (DXT74_18260).
  Acetyl adenylate <=> Acetyl-CoA. Acetyl adenylate + CoA <=> AMP + Acetyl-CoA (R00236, EC 6.2.1.1). Catalysed by acetyl-CoA synthetase: acs.
  Acetyl-CoA => Malonyl-CoA. ATP + Acetyl-CoA + HCO3- <=> ADP + Orthophosphate + Malonyl-CoA (R00742, EC 6.4.1.2). Catalysed by acetyl-CoA carboxylase, biotin carboxylase subunit: accC (DXT74_21720); acetyl-CoA carboxylase carboxyl transferase subunit beta: DXT74_12625.
  Phosphoenolpyruvate => Pyruvate. Nucleoside triphosphate + Pyruvate <=> NDP + Phosphoenolpyruvate (R02320, EC 2.7.1.40). Catalysed by pyruvate kinase: pyk.
  (S)-Malate <=> Fumarate. (S)-Malate <=> Fumarate + H2O (R01082, EC 4.2.1.2). Catalysed by fumarate hydratase, class II: fumC (DXT74_15975).
  (R)-S-Lactoylglutathione => (R)-Lactate. (R)-S-Lactoylglutathione + H2O <=> Glutathione + (R)-Lactate (R01736, EC 3.1.2.6). Catalysed by hydroxyacylglutathione hydrolase: gloB (DXT74_08535).
  (R)-S-Lactoylglutathione <=> Methylglyoxal. (R)-S-Lactoylglutathione <=> Glutathione + Methylglyoxal (R02530, EC 4.4.1.5). Catalysed by lactoylglutathione lyase: gloA (DXT74_20435).

Modules complete in this genome
  Phosphate acetyltransferase-acetate kinase pathway, acetyl-CoA => acetate (M00579)
